Fructose and mannose metabolism in Cutibacterium acnes HL097PA1
Subsystem of AGORA2 Cutibacterium acnes HL097PA1, a genome-scale metabolic model of Cutibacterium acnes HL097PA1, version 2.01. It holds 17 reactions and 40 genes.

1. ATP:D-allose 6-phosphotransferase (A6PT)
   D-Allose + ATP <=> ADP + D-Allose 6-phosphate + proton  (cytosol)
   Genes: WP_002520522.1

2. D-Fructose 2-phosphate phosphatase (DF2PP)
   beta-D-Fructose 2-phosphate + Water <=> D-Fructose + proton + hydrogenphosphate  (cytosol)
   Genes: WP_032496928.1

3. Hexokinase (D-Fructose:ATP) (HEX7), EC 2.7.1.1, 2.7.1.4
   ATP + D-Fructose => ADP + D-Fructose 6-phosphate + proton  (cytosol)
   KEGG R00867; MetaNetX MNXR100614

4. ADP:D-fructose-6-phosphate 1-phosphotransferase (ADP1P)
   ADP + D-Fructose 6-phosphate <=> AMP + D-Fructose 1,6-bisphosphate + proton  (cytosol)
   Genes: HMPREF9344_RS00810 or WP_002524055.1 or WP_002522831.1 or HMPREF9344_RS09195

5. Mannose-6-Phosphate Isomerase (MAN6PI), EC 5.3.1.8
   D-Mannose 6-phosphate <=> D-Fructose 6-phosphate  (cytosol)
   Genes: (HMPREF9344_RS10685 or HMPREF9344_RS09240 or HMPREF9344_RS07215) or (WP_002522827.1 or WP_002520050.1)
   KEGG R01819; MetaNetX MNXR101382

6. Ketohexokinase (KHK), EC 2.7.1.3
   ATP + D-Fructose => ADP + D-Fructose 1-phosphate + proton  (cytosol)
   Genes: HMPREF9344_RS04475
   Rhea 18148; KEGG R00866; MetaNetX MNXR100936

7. D-Fructose 1-Phosphate D-Glyceraldehyde-3-Phosphate-Lyase (FBA2), EC 4.1.2.13
   D-Fructose 1-phosphate <=> Dihydroxyacetone phosphate + D-Glyceraldehyde  (cytosol)
   Genes: HMPREF9344_RS10925
   Rhea 30854; KEGG R02568; MetaNetX MNXR99460

8. Triokinase (TRIOK), EC 2.7.1.28
   ATP + D-Glyceraldehyde => ADP + Glyceraldehyde 3-phosphate + proton  (cytosol)
   Genes: HMPREF9344_RS00695 or HMPREF9344_RS02165 or HMPREF9344_RS09510 or HMPREF9344_RS09075 or HMPREF9344_RS08455 or HMPREF9344_RS09545 or HMPREF9344_RS08150 or HMPREF9344_RS12945 or HMPREF9344_RS02485 or HMPREF9344_RS12245 or HMPREF9344_RS09925 or HMPREF9344_RS00310 or HMPREF9344_RS02445 or HMPREF9344_RS01370
   KEGG R01059; MetaNetX MNXR104940

9. xylose isomerase (XYLI2), EC 5.3.1.5
   D-glucose <=> D-Fructose  (cytosol)
   Genes: WP_002516362.1 or HMPREF9344_RS10445
   MetaNetX MNXR93649

10. ATP:erythritol 4-phosphotransferase (ETLPT)
   ATP + Erythritol <=> ADP + D-Erythritol 4-phosphate  (cytosol)
   Genes: HMPREF9344_RS09485 or WP_002522774.1

11. Fucokinase (FK), EC 2.7.1.52
   ATP + L-fucose => ADP + L-Fucose 1-phosphate + proton  (cytosol)
   Genes: WP_002550552.1 or HMPREF9344_RS08585
   MetaNetX MNXR99595

12. mannose-1-phosphate guanylyltransferase (MAN1PT), EC 2.7.7.13
   GTP + proton + D-Mannose 1-phosphate => GDP-alpha-D-mannose(2-) + Diphosphate  (cytosol)
   Genes: (HMPREF9344_RS03995 or WP_002523570.1) or (WP_002523570.1 or HMPREF9344_RS03995)
   Rhea 15232; KEGG R00885; MetaNetX MNXR101375

13. mannitol:NAD+ 1-oxidoreductase (MNLOR)
   D-Mannitol + Nicotinamide adenine dinucleotide <=> proton + D-Mannose + Nicotinamide adenine dinucleotide - reduced  (cytosol)
   Genes: WP_002522793.1

14. Hexokinase (D-Mannose:ATP) (HEX4), EC 2.7.1.1, 2.7.1.7
   ATP + D-Mannose => ADP + proton + D-Mannose 6-phosphate  (cytosol)
   Rhea 11031; KEGG R01326; MetaNetX MNXR95795

15. Phosphomannomutase (PMANM), EC 5.4.2.8
   D-Mannose 1-phosphate <=> D-Mannose 6-phosphate  (cytosol)
   Genes: WP_002523548.1
   Rhea 11143; KEGG R01818; MetaNetX MNXR101729

16. D-Sorbitol Dehydrogenase (D-Fructose Producing) (SBTD_D2), EC 1.1.1.14, 1.1.1.15
   Nicotinamide adenine dinucleotide + D-glucitol => D-Fructose + proton + Nicotinamide adenine dinucleotide - reduced  (cytosol)
   Genes: HMPREF9344_RS02220
   KEGG R00875; MetaNetX MNXR104283

17. salicylaldehyde:NAD+ oxidoreductase (SCALDOR)
   Water + Nicotinamide adenine dinucleotide + Salicylaldehyde <=> 2 proton + Nicotinamide adenine dinucleotide - reduced + Salicylic acid, o-Hydroxybenzoic acid  (cytosol)
   Genes: WP_002523027.1 or HMPREF9344_RS07810

Genes: WP_002520522.1, HMPREF9344_RS00810, WP_002524055.1, WP_002522831.1, HMPREF9344_RS09195, WP_032496928.1, HMPREF9344_RS09485, WP_002522774.1, HMPREF9344_RS10925, WP_002550552.1, HMPREF9344_RS08585, HMPREF9344_RS04475, HMPREF9344_RS03995, WP_002523570.1, HMPREF9344_RS10685, HMPREF9344_RS09240, HMPREF9344_RS07215, WP_002522827.1, WP_002520050.1, WP_002522793.1, WP_002523548.1, HMPREF9344_RS02220, WP_002523027.1, HMPREF9344_RS07810, HMPREF9344_RS00695, HMPREF9344_RS02165, HMPREF9344_RS09510, HMPREF9344_RS09075, HMPREF9344_RS08455, HMPREF9344_RS09545, HMPREF9344_RS08150, HMPREF9344_RS12945, HMPREF9344_RS02485, HMPREF9344_RS12245, HMPREF9344_RS09925, HMPREF9344_RS00310, HMPREF9344_RS02445, HMPREF9344_RS01370, WP_002516362.1, HMPREF9344_RS10445